Citric acid cycle in Salmonella enterica subsp enterica serovar Typhi str BL196
Subsystem of AGORA2 Salmonella enterica subsp enterica serovar Typhi str BL196, a genome-scale metabolic model of Salmonella enterica subsp enterica serovar Typhi str BL196, version 2.01. It holds 23 reactions and 35 genes.

1. aconitase (half-reaction A, Citrate hydro-lyase), EC 4.2.1.3
   Citrate <=> cis-Aconitate + H2O  (cytosol)
   Genes: STBL196_RS0123655 and STBL196_RS0123655
   MetaNetX MNXR443

2. aconitase (half-reaction B, Isocitrate hydro-lyase), EC 4.2.1.3
   cis-Aconitate + H2O <=> Isocitrate  (cytosol)
   Genes: STBL196_RS0123655 and STBL196_RS0123655
   MetaNetX MNXR30609

3. isocitrate dehydrogenase NAD irreversible
   Isocitrate + NAD+ => 2-Oxoglutarate + CO2 + NADH  (cytosol)

4. 2-oxoglutarate dehydrogenase, EC 1.2.4.2
   2-Oxoglutarate + H+ + Thiamine diphosphate => 3-Carboxy-1-hydroxypropyl-ThPP + CO2  (cytosol)
   Genes: 1156917.3.2005_11.peg or 1156917.3.2006_12.peg
   MetaNetX MNXR70375

5. 3-Carboxy-1-hydroxypropyl-ThPP:lipoamide, EC 1.2.4.2
   3-Carboxy-1-hydroxypropyl-ThPP + lipoamide <=> S-Succinyldihydrolipoamide + Thiamine diphosphate  (cytosol)
   Genes: 1156917.3.2005_11.peg or 1156917.3.2006_12.peg
   MetaNetX MNXR79613

6. Isocitrate Dehydrogenase (NADP), EC 1.1.1.42
   Isocitrate + NADP+ => 2-Oxoglutarate + CO2 + NADPH  (cytosol)
   Genes: 1156917.3.2973_7.peg

7. Isocitrate lyase, EC 4.1.3.1
   Isocitrate => glyoxylate + Succinate  (cytosol)
   Genes: 1156917.3.4113_41.peg
   MetaNetX MNXR31733

8. succinate dehydrogenase
   FAD + Succinate => FADH2 + Fumarate  (cytosol)

9. fumarate reductase, EC 1.3.99.1
   Fumarate + Menaquinol 8 => Menaquinone 8 + Succinate  (cytosol)
   Genes: 1156917.3.3983_24.peg or 1156917.3.3984_26.peg
   MetaNetX MNXR26704

10. succinate dehydrogenase (irreversible) (menaquinone8)
   Menaquinone 8 + Succinate => Fumarate + Menaquinol 8  (cytosol)
   Genes: 1156917.3.2001_29.peg or 1156917.3.2002_33.peg

11. fumarate reductase, EC 1.3.99.1
   2-Demethylmenaquinol 8 + Fumarate => 2-Demethylmenaquinone 8 + Succinate  (cytosol)
   Genes: 1156917.3.3983_24.peg or 1156917.3.3984_26.peg
   MetaNetX MNXR69006

12. succinate dehydrogenase (irreversible), EC 1.3.5.2
   Ubiquinone-8 + Succinate => Fumarate + Ubiquinol-8  (cytosol)
   Genes: 1156917.3.2001_29.peg or 1156917.3.2002_33.peg
   MetaNetX MNXR69008

13. fumarate reductase, EC 1.3.99.1
   Fumarate + Ubiquinol-8 => Ubiquinone-8 + Succinate  (cytosol)

14. succinyl-CoA synthetase (ADP-forming), EC 6.2.1.5
   ATP + CoA + Succinate <=> ADP + phosphate + Succinyl-CoA  (cytosol)
   Genes: 1156917.3.2007_21.peg or 1156917.3.2008_20.peg
   MetaNetX MNXR4958

15. succinyl-CoA:enzyme N6-(dihydrolipoyl)lysine S-succinyltransferase, irreversible
   dihydrolipoamide + Succinyl-CoA => S-Succinyldihydrolipoamide + CoA  (cytosol)
   Genes: 1156917.3.2005_11.peg or 1156917.3.2006_12.peg

16. Fumarase, EC 4.2.1.2
   Fumarate + H2O <=> L-malate  (cytosol)
   Genes: 1156917.3.3998_36.peg or 1156917.3.4609_35.peg or 1156917.3.718_36.peg or 1156917.3.719_34.peg
   Rhea 12463; KEGG R01082; MetaNetX MNXR99705

17. Malate Dehydrogenase, EC 1.1.1.299, 1.1.1.37
   L-malate + NAD+ <=> H+ + NADH + Oxaloacetate  (cytosol)
   Genes: 1156917.3.4530_38.peg
   Rhea 21435; KEGG R00342; MetaNetX MNXR101439

18. ITP oxaloacetate carboxy lyase adding ITP phosphoenolpyruvate forming, irreversible
   ITP(3-) + Oxaloacetate => CO2 + IDP(3-) + Phosphoenolpyruvate  (cytosol)
   Genes: WP_000987259.1 or STBL196_RS0101965

19. Oxaloacetate synthase, reversible, EC 2.3.3.1, 2.3.3.3, 4.1.3.7
   Citrate + CoA + H+ <=> Acetyl-CoA + H2O + Oxaloacetate  (cytosol)
   Genes: 1156917.3.2000.peg
   MetaNetX MNXR1298

20. phosphoenolpyruvate carboxykinase, EC 4.1.1.49
   ATP + Oxaloacetate => ADP + CO2 + Phosphoenolpyruvate  (cytosol)
   Genes: STBL196_RS0102765

21. malic enzyme (NAD), EC 1.1.1.38
   L-malate + NAD+ => CO2 + NADH + Pyruvate  (cytosol)
   Genes: STBL196_RS0103350 or WP_000450511.1
   MetaNetX MNXR3470

22. Citrate Lyase, EC 4.1.3.6
   Citrate => Acetate + Oxaloacetate  (cytosol)
   Genes: (STBL196_RS0113900 or STBL196_RS0117315) or (STBL196_RS0117310 or STBL196_RS0113895) or (STBL196_RS0113905 or STBL196_RS0117320)
   Rhea 10763; KEGG R00362; MetaNetX MNXR96731

23. succinate dehyrdogenase, EC 1.3.99.1
   FADH2 + Ubiquinone-8 <=> FAD + Ubiquinol-8  (cytosol)
   Genes: ((STBL196_RS0109900 or STBL196_RS0119820 or WP_000775523.1) and (STBL196_RS0119825 or STBL196_RS0109905)) or STBL196_RS0109890 or STBL196_RS0109895
   MetaNetX MNXR84240

Genes: 1156917.3.2005_11.peg, 1156917.3.2006_12.peg, STBL196_RS0123655, STBL196_RS0113900, STBL196_RS0117315, STBL196_RS0117310, STBL196_RS0113895, STBL196_RS0113905, STBL196_RS0117320, 1156917.3.3983_24.peg, 1156917.3.3984_26.peg, 1156917.3.3998_36.peg, 1156917.3.4609_35.peg, 1156917.3.718_36.peg, 1156917.3.719_34.peg, 1156917.3.2973_7.peg, 1156917.3.4113_41.peg, 1156917.3.4530_38.peg, STBL196_RS0103350, WP_000450511.1, WP_000987259.1, STBL196_RS0101965, 1156917.3.2000.peg, STBL196_RS0102765, STBL196_RS0109900, STBL196_RS0119820, WP_000775523.1, STBL196_RS0119825, STBL196_RS0109905, STBL196_RS0109890, STBL196_RS0109895, 1156917.3.2001_29.peg, 1156917.3.2002_33.peg, 1156917.3.2007_21.peg, 1156917.3.2008_20.peg